A KEGG organism pathway
Organism: Aquimarina rhodophyticola (Prokaryotes > Bacteria > Bacteroidota > Aquimarina)
Derived from the reference map by orthology, which does not show that the pathway is active here.
Only part of this genome's gene assignments is listed here.

Reaction sequence 1 (genes listed for only part of it)
Step 1: 5-Phospho-alpha-D-ribose 1-diphosphate <=> 1-(5-Phospho-D-ribosyl)-ATP. 1-(5-Phospho-D-ribosyl)-ATP + Diphosphate <=> ATP + 5-Phospho-alpha-D-ribose 1-diphosphate (R01071, EC 2.4.2.17). Catalysed by ATP phosphoribosyltransferase: hisG (ACE939_06645).
Step 2: 1-(5-Phospho-D-ribosyl)-ATP <=> Phosphoribosyl-AMP. 1-(5-Phospho-D-ribosyl)-ATP + H2O <=> Phosphoribosyl-AMP + Diphosphate (R04035, EC 3.6.1.31). Catalysed by phosphoribosyl-AMP cyclohydrolase / phosphoribosyl-ATP pyrophosphohydrolase: hisIE (ACE939_06610).
Step 3: Phosphoribosyl-AMP <=> 5-(5-Phospho-D-ribosylaminoformimino)-1-(5-phosphoribosyl)-imidazole-4-carboxamide. Phosphoribosyl-AMP + H2O <=> 5-(5-Phospho-D-ribosylaminoformimino)-1-(5-phosphoribosyl)-imidazole-4-carboxamide (R04037, EC 3.5.4.19). Catalysed by phosphoribosyl-AMP cyclohydrolase / phosphoribosyl-ATP pyrophosphohydrolase: hisIE.
Step 4: 5-(5-Phospho-D-ribosylaminoformimino)-1-(5-phosphoribosyl)-imidazole-4-carboxamide <=> N-(5'-Phospho-D-1'-ribulosylformimino)-5-amino-1-(5''-phospho-D-ribosyl)-4-imidazolecarboxamide. Reaction R04640.
Step 5: N-(5'-Phospho-D-1'-ribulosylformimino)-5-amino-1-(5''-phospho-D-ribosyl)-4-imidazolecarboxamide <=> D-erythro-1-(Imidazol-4-yl)glycerol 3-phosphate. N-(5'-Phospho-D-1'-ribulosylformimino)-5-amino-1-(5''-phospho-D-ribosyl)-4-imidazolecarboxamide + L-Glutamine <=> D-erythro-1-(Imidazol-4-yl)glycerol 3-phosphate + 1-(5'-Phosphoribosyl)-5-amino-4-imidazolecarboxamide + L-Glutamate (R04558, EC 4.3.2.10). Catalysed by imidazole glycerol-phosphate synthase subunit HisF: hisF (ACE939_06615); imidazole glycerol-phosphate synthase subunit HisH: hisH (ACE939_06625).
Step 6: D-erythro-1-(Imidazol-4-yl)glycerol 3-phosphate <=> 3-(Imidazol-4-yl)-2-oxopropyl phosphate. D-erythro-1-(Imidazol-4-yl)glycerol 3-phosphate <=> 3-(Imidazol-4-yl)-2-oxopropyl phosphate + H2O (R03457, EC 4.2.1.19). Catalysed by imidazoleglycerol-phosphate dehydratase / histidinol-phosphatase: hisB (ACE939_06630).
Step 7: 3-(Imidazol-4-yl)-2-oxopropyl phosphate <=> L-Histidinol phosphate. L-Histidinol phosphate + 2-Oxoglutarate <=> 3-(Imidazol-4-yl)-2-oxopropyl phosphate + L-Glutamate (R03243, EC 2.6.1.9). Catalysed by histidinol-phosphate aminotransferase: hisC (ACE939_06635).
Step 8: L-Histidinol phosphate <=> L-Histidinol. L-Histidinol phosphate + H2O <=> L-Histidinol + Orthophosphate (R03013, EC 3.1.3.15). Catalysed by imidazoleglycerol-phosphate dehydratase / histidinol-phosphatase: hisB.
Step 9: L-Histidinol <=> L-Histidinal. L-Histidinol + NAD+ <=> L-Histidinal + NADH + H+ (R03012, EC 1.1.1.23). Catalysed by histidinol dehydrogenase: hisD (ACE939_06640).
Step 10: L-Histidinal <=> L-Histidine. L-Histidinal + H2O + NAD+ <=> L-Histidine + NADH + H+ (R01163, EC 1.1.1.23). Catalysed by histidinol dehydrogenase: hisD.

Reaction sequence 2 (genes listed for only part of it)
Step 1: Pyruvate <=> (S)-2-Acetolactate. (S)-2-Acetolactate + CO2 <=> 2 Pyruvate (R00226, EC 2.2.1.6). Catalysed by acetolactate synthase I/III small subunit: ilvN (ACE939_02925).
Step 2: (S)-2-Acetolactate <=> 3-Hydroxy-3-methyl-2-oxobutanoic acid (R05071, EC 1.1.1.86). Catalysed by ketol-acid reductoisomerase: ilvC (ACE939_02930).
Step 3: 3-Hydroxy-3-methyl-2-oxobutanoic acid <=> (R)-2,3-Dihydroxy-3-methylbutanoate. (R)-2,3-Dihydroxy-3-methylbutanoate + NADP+ <=> 3-Hydroxy-3-methyl-2-oxobutanoic acid + NADPH + H+ (R04440, EC 1.1.1.86). Catalysed by ketol-acid reductoisomerase: ilvC.
  Alternative to steps 2-3: (S)-2-Acetolactate => (R)-2,3-Dihydroxy-3-methylbutanoate. (R)-2,3-Dihydroxy-3-methylbutanoate + NADP+ <=> (S)-2-Acetolactate + NADPH + H+ (R04439, EC 1.1.1.86). Catalysed by ketol-acid reductoisomerase: ilvC.
Step 4: (R)-2,3-Dihydroxy-3-methylbutanoate <=> 3-Methyl-2-oxobutanoic acid. (R)-2,3-Dihydroxy-3-methylbutanoate <=> 3-Methyl-2-oxobutanoic acid + H2O (R04441, EC 4.2.1.9). Catalysed by dihydroxy-acid dehydratase: ilvD (ACE939_02915).
Step 5: 3-Methyl-2-oxobutanoic acid <=> L-Valine. Reaction R01214.
Step 6: New starting compound: 2-Oxobutanoate <=> (S)-2-Aceto-2-hydroxybutanoate. Pyruvate + 2-Oxobutanoate <=> (S)-2-Aceto-2-hydroxybutanoate + CO2 (R08648, EC 2.2.1.6). Catalysed by acetolactate synthase I/III small subunit: ilvN.
Step 7: (S)-2-Aceto-2-hydroxybutanoate <=> (R)-3-Hydroxy-3-methyl-2-oxopentanoate (R05069, EC 1.1.1.86). Catalysed by ketol-acid reductoisomerase: ilvC.
Step 8: (R)-3-Hydroxy-3-methyl-2-oxopentanoate <=> (R)-2,3-Dihydroxy-3-methylpentanoate. (R)-2,3-Dihydroxy-3-methylpentanoate + NADP+ <=> (R)-3-Hydroxy-3-methyl-2-oxopentanoate + NADPH + H+ (R05068, EC 1.1.1.86). Catalysed by ketol-acid reductoisomerase: ilvC.
Step 9: (R)-2,3-Dihydroxy-3-methylpentanoate <=> (S)-3-Methyl-2-oxopentanoic acid. (R)-2,3-Dihydroxy-3-methylpentanoate <=> (S)-3-Methyl-2-oxopentanoic acid + H2O (R05070, EC 4.2.1.9). Catalysed by dihydroxy-acid dehydratase: ilvD.
Step 10: (S)-3-Methyl-2-oxopentanoic acid <=> L-Isoleucine. Reaction R02199.

Reaction sequence 3 (genes listed for only part of it)
Step 1: L-Glutamate <=> L-Glutamyl-tRNA(Glu). tRNA(Glu) + L-Glutamate + ATP <=> L-Glutamyl-tRNA(Glu) + Diphosphate + AMP (R05578, EC 6.1.1.17). Catalysed by glutamyl-tRNA synthetase: gltX (ACE939_13230).
Step 2: L-Glutamyl-tRNA(Glu) <=> (S)-4-Amino-5-oxopentanoate. L-Glutamyl-tRNA(Glu) + NADPH + H+ <=> (S)-4-Amino-5-oxopentanoate + tRNA(Glu) + NADP+ (R04109, EC 1.2.1.70). Catalysed by glutamyl-tRNA reductase: hemA (ACE939_12585).
Step 3: (S)-4-Amino-5-oxopentanoate <=> 5-Aminolevulinate. Reaction R02272.
Step 4: 5-Aminolevulinate <=> Porphobilinogen. 2 5-Aminolevulinate <=> Porphobilinogen + 2 H2O (R00036, EC 4.2.1.24). Catalysed by porphobilinogen synthase: hemB (ACE939_12525).
Step 5: Porphobilinogen <=> Hydroxymethylbilane. 4 Porphobilinogen + H2O <=> Hydroxymethylbilane + 4 Ammonia (R00084, EC 2.5.1.61). Catalysed by hydroxymethylbilane synthase: hemC (ACE939_12580).
Step 6: Hydroxymethylbilane <=> Uroporphyrinogen III. Reaction R03165.
Step 7: Uroporphyrinogen III <=> Coproporphyrinogen III. Uroporphyrinogen III <=> Coproporphyrinogen III + 4 CO2 (R03197, EC 4.1.1.37). Catalysed by uroporphyrinogen decarboxylase: hemE (ACE939_12570).
Step 8: Coproporphyrinogen III <=> Protoporphyrinogen IX. Coproporphyrinogen III + Oxygen <=> Protoporphyrinogen IX + 2 CO2 + 2 H2O (R03220, EC 1.3.3.3). Catalysed by coproporphyrinogen III oxidase: hemF (ACE939_12555). Alternatively: Coproporphyrinogen III + 2 S-Adenosyl-L-methionine <=> Protoporphyrinogen IX + 2 CO2 + 2 L-Methionine + 2 5'-Deoxyadenosine (R06895, EC 1.3.98.3). Catalysed by oxygen-independent coproporphyrinogen III oxidase: hemN (ACE939_04650).
Step 9: Protoporphyrinogen IX => Protoporphyrin. Reaction R03222 or R09489 or R12605.
Step 10: Protoporphyrin <=> Heme. Protoporphyrin + Fe2+ <=> Heme + 2 H+ (R00310, EC 4.98.1.1). Catalysed by protoporphyrin/coproporphyrin ferrochelatase: hemH (ACE939_12600).

Reaction sequence 4 (genes listed for only part of it)
Step 1: L-Aspartate <=> 4-Phospho-L-aspartate. ATP + L-Aspartate <=> ADP + 4-Phospho-L-aspartate (R00480, EC 2.7.2.4). Catalysed by bifunctional aspartokinase / homoserine dehydrogenase 1: thrA (ACE939_05985).
Step 2: 4-Phospho-L-aspartate <=> L-Aspartate 4-semialdehyde. Reaction R02291.
Step 3: L-Aspartate 4-semialdehyde <=> (2S,4S)-4-Hydroxy-2,3,4,5-tetrahydrodipicolinate. Reaction R10147.
Step 4: (2S,4S)-4-Hydroxy-2,3,4,5-tetrahydrodipicolinate <=> 2,3,4,5-Tetrahydrodipicolinate. 2,3,4,5-Tetrahydrodipicolinate + NAD+ + H2O <=> (2S,4S)-4-Hydroxy-2,3,4,5-tetrahydrodipicolinate + NADH + H+ (R04198, EC 1.17.1.8). Catalysed by 4-hydroxy-tetrahydrodipicolinate reductase: dapB (ACE939_09030). Alternatively: 2,3,4,5-Tetrahydrodipicolinate + NADP+ + H2O <=> (2S,4S)-4-Hydroxy-2,3,4,5-tetrahydrodipicolinate + NADPH + H+ (R04199, EC 1.17.1.8). Catalysed by 4-hydroxy-tetrahydrodipicolinate reductase: dapB.
Step 5: 2,3,4,5-Tetrahydrodipicolinate <=> LL-2,6-Diaminoheptanedioate. Reaction R07613.
Step 6: LL-2,6-Diaminoheptanedioate <=> meso-2,6-Diaminoheptanedioate (R02735, EC 5.1.1.7). Catalysed by diaminopimelate epimerase: dapF (ACE939_02455).
Step 7: meso-2,6-Diaminoheptanedioate <=> L-Lysine. meso-2,6-Diaminoheptanedioate <=> L-Lysine + CO2 (R00451, EC 4.1.1.20). Catalysed by diaminopimelate decarboxylase: ACE939_03985.

Reaction sequence 5 (genes listed for only part of it)
Step 1: Acetyl-CoA + Oxaloacetate <=> Citrate. Citrate + CoA <=> Acetyl-CoA + H2O + Oxaloacetate (R00351, EC 2.3.3.1). Catalysed by citrate synthase: ACE939_00435.
Step 2: Citrate <=> cis-Aconitate. Reaction R01325.
Step 3: cis-Aconitate <=> Isocitrate. Reaction R01900.
Step 4: Isocitrate <=> Glyoxylate. Isocitrate <=> Succinate + Glyoxylate (R00479, EC 4.1.3.1). Catalysed by isocitrate/methylisocitrate lyase: aceA (ACE939_14960).
Step 5: Acetyl-CoA + Glyoxylate => (S)-Malate. Reaction R00472 or R00473 then R10612.
Step 6: (S)-Malate <=> Oxaloacetate. (S)-Malate + NAD+ <=> Oxaloacetate + NADH + H+ (R00342, EC 1.1.1.37). Catalysed by malate dehydrogenase: mdh (ACE939_09905).

Reaction sequence 6 (genes listed for only part of it)
Step 1: 3-Methyl-2-oxobutanoic acid + Acetyl-CoA <=> alpha-Isopropylmalate. Reaction R01213.
Step 2: alpha-Isopropylmalate <=> (2R,3S)-3-Isopropylmalate. alpha-Isopropylmalate <=> 2-Isopropylmaleate + H2O (R03968, EC 4.2.1.33). Catalysed by 3-isopropylmalate/(R)-2-methylmalate dehydratase large subunit: leuC (ACE939_08115); 3-isopropylmalate/(R)-2-methylmalate dehydratase small subunit: leuD (ACE939_08120). Then: (2R,3S)-3-Isopropylmalate <=> 2-Isopropylmaleate + H2O (R04001, EC 4.2.1.33). Catalysed by 3-isopropylmalate/(R)-2-methylmalate dehydratase large subunit: leuC; 3-isopropylmalate/(R)-2-methylmalate dehydratase small subunit: leuD.
Step 3: (2R,3S)-3-Isopropylmalate => 4-Methyl-2-oxopentanoate. (2R,3S)-3-Isopropylmalate + NAD+ <=> (2S)-2-Isopropyl-3-oxosuccinate + NADH + H+ (R04426, EC 1.1.1.85). Catalysed by 3-isopropylmalate dehydrogenase: leuB (ACE939_08125). Then: 4-Methyl-2-oxopentanoate + CO2 <=> (2S)-2-Isopropyl-3-oxosuccinate (R01652). Non-enzymatic.

Reaction sequence 7 (genes listed for only part of it)
Step 1: L-Aspartate <=> 4-Phospho-L-aspartate. Reaction R00480 (thrA), as in step 1 of reaction sequence 4.
Step 2: 4-Phospho-L-aspartate <=> L-Aspartate 4-semialdehyde. Reaction R02291.
Step 3: L-Aspartate 4-semialdehyde <=> L-Homoserine. L-Homoserine + NAD+ <=> L-Aspartate 4-semialdehyde + NADH + H+ (R01773, EC 1.1.1.3). Catalysed by bifunctional aspartokinase / homoserine dehydrogenase 1: thrA. Alternatively: L-Homoserine + NADP+ <=> L-Aspartate 4-semialdehyde + NADPH + H+ (R01775, EC 1.1.1.3). Catalysed by bifunctional aspartokinase / homoserine dehydrogenase 1: thrA.
Step 4: L-Homoserine <=> O-Phospho-L-homoserine. ATP + L-Homoserine <=> ADP + O-Phospho-L-homoserine (R01771, EC 2.7.1.39). Catalysed by homoserine kinase: ACE939_05990.
Step 5: O-Phospho-L-homoserine <=> L-Threonine. Reaction R01466.

Reaction sequence 8 (genes listed for only part of it)
Step 1: L-Valine <=> 3-Methyl-2-oxobutanoic acid. Reaction R01214.
Step 2: 3-Methyl-2-oxobutanoic acid <=> 2-Dehydropantoate. 5,10-Methylenetetrahydrofolate + 3-Methyl-2-oxobutanoic acid + H2O <=> Tetrahydrofolate + 2-Dehydropantoate (R01226, EC 2.1.2.11). Catalysed by 3-methyl-2-oxobutanoate hydroxymethyltransferase: panB (ACE939_08085).
Step 3: 2-Dehydropantoate <=> (R)-Pantoate. Reaction R02472.
Step 4: New starting compound: L-Aspartate <=> beta-Alanine. L-Aspartate <=> beta-Alanine + CO2 (R00489, EC 4.1.1.11). Catalysed by aspartate 1-decarboxylase: panD (ACE939_14040).
Step 5: (R)-Pantoate + beta-Alanine <=> Pantothenate. ATP + (R)-Pantoate + beta-Alanine <=> AMP + Diphosphate + Pantothenate (R02473, EC 6.3.2.1). Catalysed by pantoate--beta-alanine ligase: panC (ACE939_14045).

Further reactions
  3-Oxo-OPC8-CoA <=> OPC6-CoA. OPC6-CoA + Acetyl-CoA <=> CoA + 3-Oxo-OPC8-CoA (R07891, EC 2.3.1.16). Catalysed by acetyl-CoA acyltransferase: ACE939_07835.
  3-Oxo-OPC6-CoA <=> OPC4-CoA. OPC4-CoA + Acetyl-CoA <=> CoA + 3-Oxo-OPC6-CoA (R07895, EC 2.3.1.16). Catalysed by acetyl-CoA acyltransferase: ACE939_07835.
  3-Oxo-OPC4-CoA <=> (+)-7-Isojasmonic acid CoA. (+)-7-Isojasmonic acid CoA + Acetyl-CoA <=> CoA + 3-Oxo-OPC4-CoA (R07899, EC 2.3.1.16). Catalysed by acetyl-CoA acyltransferase: ACE939_07835.
  Acetyl-CoA <=> Acetoacetyl-CoA. 2 Acetyl-CoA <=> CoA + Acetoacetyl-CoA (R00238, EC 2.3.1.16). Catalysed by acetyl-CoA acyltransferase: ACE939_07835.
  Isopentenyl diphosphate <=> Dimethylallyl diphosphate (R01123, EC 5.3.3.2). Catalysed by isopentenyl-diphosphate Delta-isomerase: idi (ACE939_09650).
  Isochorismate <=> 2-Succinyl-5-enolpyruvyl-6-hydroxy-3-cyclohexene-1-carboxylate. Isochorismate + 2-Oxoglutarate <=> 2-Succinyl-5-enolpyruvyl-6-hydroxy-3-cyclohexene-1-carboxylate + CO2 (R08165, EC 2.2.1.9). Catalysed by 2-succinyl-5-enolpyruvyl-6-hydroxy-3-cyclohexene-1-carboxylate synthase: menD (ACE939_06935).
  Glycine <=> L-Serine. 5,10-Methylenetetrahydrofolate + Glycine + H2O <=> Tetrahydrofolate + L-Serine (R00945, EC 2.1.2.1). Catalysed by glycine hydroxymethyltransferase: glyA (ACE939_02700).
  Glycine <=> Ammonia. Glycine + Tetrahydrofolate + NAD+ <=> 5,10-Methylenetetrahydrofolate + Ammonia + CO2 + NADH + H+ (R01221, EC 1.4.1.27). Catalysed by dihydrolipoyl dehydrogenase: lpdA (ACE939_02710), lpdA (ACE939_05950); glycine cleavage system T protein (aminomethyltransferase): gcvT (ACE939_05250); glycine cleavage system H protein: gcvH (ACE939_11325).
  GTP <=> 2,5-Diamino-6-(5-phospho-D-ribosylamino)pyrimidin-4(3H)-one. GTP + 4 H2O <=> Formate + 2,5-Diamino-6-(5-phospho-D-ribosylamino)pyrimidin-4(3H)-one + 2 Orthophosphate (R00425, EC 3.5.4.25). Catalysed by 3,4-dihydroxy 2-butanone 4-phosphate synthase / GTP cyclohydrolase II: ribB (ACE939_04540).
  2,5-Diamino-6-(5-phospho-D-ribosylamino)pyrimidin-4(3H)-one <=> 5-Amino-6-(5'-phosphoribosylamino)uracil. 2,5-Diamino-6-(5-phospho-D-ribosylamino)pyrimidin-4(3H)-one + H2O <=> 5-Amino-6-(5'-phosphoribosylamino)uracil + Ammonia (R03459, EC 3.5.4.26). Catalysed by diaminohydroxyphosphoribosylaminopyrimidine deaminase / 5-amino-6-(5-phosphoribosylamino)uracil reductase: ribD (ACE939_02510).
  5-Amino-6-(5'-phosphoribosylamino)uracil <=> 5-Amino-6-(5'-phospho-D-ribitylamino)uracil. 5-Amino-6-(5'-phospho-D-ribitylamino)uracil + NADP+ <=> 5-Amino-6-(5'-phosphoribosylamino)uracil + NADPH + H+ (R03458, EC 1.1.1.193). Catalysed by diaminohydroxyphosphoribosylaminopyrimidine deaminase / 5-amino-6-(5-phosphoribosylamino)uracil reductase: ribD.
  D-Ribulose 5-phosphate <=> L-3,4-Dihydroxybutan-2-one 4-phosphate. D-Ribulose 5-phosphate <=> L-3,4-Dihydroxybutan-2-one 4-phosphate + Formate (R07281, EC 4.1.99.12). Catalysed by 3,4-dihydroxy 2-butanone 4-phosphate synthase / GTP cyclohydrolase II: ribB.
  5-Amino-6-(1-D-ribitylamino)uracil + L-3,4-Dihydroxybutan-2-one 4-phosphate <=> 6,7-Dimethyl-8-(D-ribityl)lumazine. 5-Amino-6-(1-D-ribitylamino)uracil + L-3,4-Dihydroxybutan-2-one 4-phosphate <=> 6,7-Dimethyl-8-(D-ribityl)lumazine + 2 H2O + Orthophosphate (R04457, EC 2.5.1.78). Catalysed by 6,7-dimethyl-8-ribityllumazine synthase: ribH (ACE939_09075).
  1,4-Dihydroxy-2-naphthoate + all-trans-Polyprenyl diphosphate <=> Demethylmenaquinol. all-trans-Polyprenyl diphosphate + 1,4-Dihydroxy-2-naphthoate <=> Demethylmenaquinol + Diphosphate + CO2 (R10757, EC 2.5.1.74). Catalysed by 1,4-dihydroxy-2-naphthoate polyprenyltransferase: menA (ACE939_05260).
  D-Mannose 6-phosphate <=> D-Mannose 1-phosphate (R01818, EC 5.4.2.8). Catalysed by phosphomannomutase: glmM (ACE939_08055).
  Uroporphyrinogen III <=> Precorrin 2. 2 S-Adenosyl-L-methionine + Uroporphyrinogen III <=> 2 S-Adenosyl-L-homocysteine + Precorrin 2 (R03194, EC 2.1.1.107). Catalysed by uroporphyrin-III C-methyltransferase: cobA (ACE939_10630).
  Anthraniloyl-CoA <=> 2-Methylquinolin-4-ol. Anthraniloyl-CoA + 2 Malonyl-CoA <=> 2-Methylquinolin-4-ol + 3 CO2 + 3 CoA (R12049, EC 2.3.1.-). Catalysed by acyl carrier protein: ACE939_04900.
  Indoleglycerol phosphate <=> Indole. Indoleglycerol phosphate <=> Indole + D-Glyceraldehyde 3-phosphate (R02340, EC 4.2.1.20). Catalysed by tryptophan synthase alpha chain: trpA (ACE939_01315).
  L-Methionine <=> S-Adenosyl-L-methionine. Orthophosphate + Diphosphate + S-Adenosyl-L-methionine <=> ATP + L-Methionine + H2O (R00177, EC 2.5.1.6). Catalysed by S-adenosylmethionine synthetase: metK (ACE939_10680).
  2-Dehydro-3-deoxy-D-arabino-heptonate 7-phosphate <=> 3-Dehydroquinate. 2-Dehydro-3-deoxy-D-arabino-heptonate 7-phosphate <=> 3-Dehydroquinate + Orthophosphate (R03083, EC 4.2.3.4). Catalysed by 3-dehydroquinate synthase: aroB (ACE939_06755).
  3-Dehydroquinate <=> 3-Dehydroshikimate. 3-Dehydroquinate <=> 3-Dehydroshikimate + H2O (R03084, EC 4.2.1.10). Catalysed by 3-dehydroquinate dehydratase II: aroQ (ACE939_05965).
  Shikimate 3-phosphate <=> 5-O-(1-Carboxyvinyl)-3-phosphoshikimate. Phosphoenolpyruvate + Shikimate 3-phosphate <=> Orthophosphate + 5-O-(1-Carboxyvinyl)-3-phosphoshikimate (R03460, EC 2.5.1.19). Catalysed by 3-phosphoshikimate 1-carboxyvinyltransferase: aroA (ACE939_10505).
  5-O-(1-Carboxyvinyl)-3-phosphoshikimate <=> Chorismate. 5-O-(1-Carboxyvinyl)-3-phosphoshikimate <=> Chorismate + Orthophosphate (R01714, EC 4.2.3.5). Catalysed by chorismate synthase: aroC (ACE939_06455).
  L-Serine <=> O-Acetyl-L-serine. L-Serine + Acetyl-CoA <=> O-Acetyl-L-serine + CoA (R00586, EC 2.3.1.30). Catalysed by serine O-acetyltransferase: epsC (ACE939_06045).
  L-Glutamine <=> Carbamoyl phosphate. 2 ATP + L-Glutamine + HCO3- + H2O <=> 2 ADP + Orthophosphate + L-Glutamate + Carbamoyl phosphate (R00575, EC 6.3.5.5). Catalysed by carbamoyl-phosphate synthase large subunit: carB (ACE939_07700); carbamoyl-phosphate synthase small subunit: carA (ACE939_00425).
  N-(L-Arginino)succinate <=> L-Arginine. N-(L-Arginino)succinate <=> Fumarate + L-Arginine (R01086, EC 4.3.2.1). Catalysed by argininosuccinate lyase: argH (ACE939_02985).
  Indoleglycerol phosphate <=> L-Tryptophan. L-Serine + Indoleglycerol phosphate <=> L-Tryptophan + D-Glyceraldehyde 3-phosphate + H2O (R02722, EC 4.2.1.20). Catalysed by tryptophan synthase alpha chain: trpA.
  Phenylpyruvate <=> L-Phenylalanine. L-Phenylalanine + 2-Oxoglutarate <=> Phenylpyruvate + L-Glutamate (R00694, EC 2.6.1.9). Catalysed by histidinol-phosphate aminotransferase: hisC.
  Acetyl-CoA <=> Malonyl-CoA. ATP + Acetyl-CoA + HCO3- <=> ADP + Orthophosphate + Malonyl-CoA (R00742, EC 6.4.1.2). Catalysed by acetyl-CoA carboxylase, biotin carboxylase subunit: accC (ACE939_03000), accC (ACE939_13785); acetyl-CoA carboxylase carboxyl transferase subunit beta: accD (ACE939_10290); acetyl-CoA carboxylase biotin carboxyl carrier protein: accB (ACE939_13790).
  Acetate <=> Acetyl-CoA. ATP + Acetate + CoA <=> AMP + Diphosphate + Acetyl-CoA (R00235, EC 6.2.1.1). Catalysed by acetyl-CoA synthetase: acs (ACE939_07965).
  Propanoyl-CoA + Acetyl-CoA <=> 2-Methylacetoacetyl-CoA. Propanoyl-CoA + Acetyl-CoA <=> CoA + 2-Methylacetoacetyl-CoA (R00927, EC 2.3.1.16). Catalysed by acetyl-CoA acyltransferase: ACE939_07835.
  Oxaloacetate <=> Phosphoenolpyruvate. ATP + Oxaloacetate <=> ADP + Phosphoenolpyruvate + CO2 (R00341, EC 4.1.1.49). Catalysed by phosphoenolpyruvate carboxykinase (ATP): pckA (ACE939_14420).
  Pyruvate <=> Phosphoenolpyruvate. ATP + Pyruvate <=> ADP + Phosphoenolpyruvate (R00200, EC 2.7.1.40). Catalysed by pyruvate kinase: pyk (ACE939_13500).
  Pyruvate <=> Acetyl-CoA. Pyruvate + CoA + NAD+ <=> Acetyl-CoA + CO2 + NADH + H+ (R00209, EC 1.2.1.104). Catalysed by pyruvate dehydrogenase E1 component subunit alpha: pdhA (ACE939_00035); dihydrolipoyl dehydrogenase: lpdA.
  L-Tyrosine <=> 3-(4-Hydroxyphenyl)pyruvate. L-Tyrosine + 2-Oxoglutarate <=> 3-(4-Hydroxyphenyl)pyruvate + L-Glutamate (R00734, EC 2.6.1.9). Catalysed by histidinol-phosphate aminotransferase: hisC.
  Dimethylallyl diphosphate <=> tRNA containing 6-isopentenyladenosine. Dimethylallyl diphosphate + tRNA adenine <=> Diphosphate + tRNA containing 6-isopentenyladenosine (R01122, EC 2.5.1.75). Catalysed by tRNA dimethylallyltransferase: miaA (ACE939_02605).
  2-Oxoglutarate <=> Succinyl-CoA. 2-Oxoglutarate + CoA + NAD+ <=> Succinyl-CoA + CO2 + NADH + H+ (R08549, EC 1.2.1.105). Catalysed by dihydrolipoyl dehydrogenase: lpdA; 2-oxoglutarate dehydrogenase E2 component (dihydrolipoamide succinyltransferase): ACE939_15475.
  N-Acetyl-L-glutamate <=> N-Acetyl-L-glutamate 5-phosphate. ATP + N-Acetyl-L-glutamate <=> ADP + N-Acetyl-L-glutamate 5-phosphate (R02649, EC 2.7.2.8). Catalysed by acetylglutamate kinase: argB (ACE939_02975).
  Uroporphyrinogen I <=> Coproporphyrinogen I. Uroporphyrinogen I <=> Coproporphyrinogen I + 4 CO2 (R04972, EC 4.1.1.37). Catalysed by uroporphyrinogen decarboxylase: hemE.
  Heme <=> Heme O. Heme + H2O + trans,trans-Farnesyl diphosphate <=> Heme O + Diphosphate (R07411, EC 2.5.1.141). Catalysed by heme o synthase: cyoE (ACE939_11310).
  3-Phospho-D-glycerate <=> 3-Phospho-D-glyceroyl phosphate. ATP + 3-Phospho-D-glycerate <=> ADP + 3-Phospho-D-glyceroyl phosphate (R01512, EC 2.7.2.3). Catalysed by phosphoglycerate kinase: ACE939_13165.
  L-Serine <=> Pyruvate. L-Serine <=> Pyruvate + Ammonia (R00220, EC 4.3.1.19). Catalysed by threonine dehydratase: ilvA (ACE939_02935).
  O-Phospho-L-serine <=> 3-Phosphonooxypyruvate. O-Phospho-L-serine + 2-Oxoglutarate <=> 3-Phosphonooxypyruvate + L-Glutamate (R04173, EC 2.6.1.52). Catalysed by phosphoserine aminotransferase: serC (ACE939_07090).
  L-Cystathionine <=> L-Homocysteine. L-Cystathionine + H2O <=> L-Homocysteine + Ammonia + Pyruvate (R01286, EC 4.4.1.13). Catalysed by cysteine-S-conjugate beta-lyase: ACE939_04490.
  L-Homocysteine <=> L-Methionine. 5-Methyltetrahydrofolate + L-Homocysteine <=> Tetrahydrofolate + L-Methionine (R00946, EC 2.1.1.13). Catalysed by 5-methyltetrahydrofolate--homocysteine methyltransferase: metH (ACE939_10605).
  2-(2'-Methylthio)ethylmalic acid <=> 3-(2'-Methylthio)ethylmalic acid (R08620, EC 4.2.1.170). Catalysed by 3-isopropylmalate/(R)-2-methylmalate dehydratase large subunit: leuC.
  2-Phospho-D-glycerate <=> Phosphoenolpyruvate. 2-Phospho-D-glycerate <=> Phosphoenolpyruvate + H2O (R00658, EC 4.2.1.11). Catalysed by enolase 1/2/3: eno (ACE939_00430).
  2-Phospho-D-glycerate <=> 3-Phospho-D-glycerate (R01518, EC 5.4.2.12). Catalysed by 2,3-bisphosphoglycerate-independent phosphoglycerate mutase: gpmI (ACE939_10150).
  Ammonia <=> L-Glutamine. L-Glutamine + H2O <=> L-Glutamate + Ammonia (R00256, EC 6.3.5.5). Catalysed by carbamoyl-phosphate synthase large subunit: carB; carbamoyl-phosphate synthase small subunit: carA.
  L-Proline <=> (S)-1-Pyrroline-5-carboxylate. L-Proline + NAD+ <=> (S)-1-Pyrroline-5-carboxylate + NADH + H+ (R01248, EC 1.5.1.2). Catalysed by pyrroline-5-carboxylate reductase: proC (ACE939_02960).
  L-Proline <=> (S)-1-Pyrroline-5-carboxylate. L-Proline + NADP+ <=> (S)-1-Pyrroline-5-carboxylate + NADPH + H+ (R01251, EC 1.5.1.2). Catalysed by pyrroline-5-carboxylate reductase: proC.
  L-Ornithine <=> L-Glutamate 5-semialdehyde. L-Ornithine + 2-Oxoglutarate <=> L-Glutamate 5-semialdehyde + L-Glutamate (R00667, EC 2.6.1.13). Catalysed by ornithine--oxo-acid transaminase: rocD (ACE939_03850).
  N-Acetyl-L-glutamate 5-semialdehyde <=> N-Acetyl-L-glutamate 5-phosphate. N-Acetyl-L-glutamate 5-semialdehyde + Orthophosphate + NADP+ <=> N-Acetyl-L-glutamate 5-phosphate + NADPH + H+ (R03443, EC 1.2.1.38). Catalysed by N-acetyl-gamma-glutamyl-phosphate reductase: argC (ACE939_02955).
  D-Fructose 6-phosphate <=> D-Fructose 1,6-bisphosphate. ATP + D-Fructose 6-phosphate <=> ADP + D-Fructose 1,6-bisphosphate (R00756, EC 2.7.1.11). Catalysed by 6-phosphofructokinase 1: pfkA (ACE939_02820), pfkA (ACE939_05000).
  D-Fructose 1,6-bisphosphate <=> Glycerone phosphate + D-Glyceraldehyde 3-phosphate (R01068, EC 4.1.2.13). Catalysed by fructose-bisphosphate aldolase, class II: fbaA (ACE939_10285).
  D-Glyceraldehyde 3-phosphate <=> Glycerone phosphate (R01015, EC 5.3.1.1). Catalysed by triosephosphate isomerase (TIM): tpiA (ACE939_00550).
  D-Glyceraldehyde 3-phosphate <=> 3-Phospho-D-glyceroyl phosphate. D-Glyceraldehyde 3-phosphate + Orthophosphate + NAD+ <=> 3-Phospho-D-glyceroyl phosphate + NADH + H+ (R01061, EC 1.2.1.12). Catalysed by glyceraldehyde 3-phosphate dehydrogenase (phosphorylating): gap (ACE939_02825).
  D-Ribose 5-phosphate <=> D-Ribulose 5-phosphate (R01056, EC 5.3.1.6). Catalysed by ribose 5-phosphate isomerase B: rpiB (ACE939_13285).
  D-Glyceraldehyde 3-phosphate + Sedoheptulose 7-phosphate <=> D-Erythrose 4-phosphate + D-Fructose 6-phosphate. Sedoheptulose 7-phosphate + D-Glyceraldehyde 3-phosphate <=> D-Erythrose 4-phosphate + D-Fructose 6-phosphate (R08575, EC 2.2.1.2). Catalysed by transaldolase: fsa (ACE939_07525).
  D-Fructose 6-phosphate <=> D-Fructose 1,6-bisphosphate. D-Fructose 1,6-bisphosphate + H2O <=> D-Fructose 6-phosphate + Orthophosphate (R00762, EC 3.1.3.11). Catalysed by fructose-1,6-bisphosphatase I: fbp (ACE939_12100).
  2-Oxoadipate <=> Glutaryl-CoA. 2-Oxoadipate + CoA + NAD+ <=> Glutaryl-CoA + CO2 + NADH + H+ (R01933, EC 1.2.1.-). Catalysed by dihydrolipoyl dehydrogenase: lpdA; 2-oxoglutarate dehydrogenase E2 component (dihydrolipoamide succinyltransferase): ACE939_15475.
  Indole <=> L-Tryptophan. L-Serine + Indole <=> L-Tryptophan + H2O (R00674, EC 4.2.1.20). Catalysed by tryptophan synthase alpha chain: trpA.
  Propanoyl-CoA <=> (S)-Methylmalonyl-CoA. ATP + Propanoyl-CoA + HCO3- <=> ADP + Orthophosphate + (S)-Methylmalonyl-CoA (R01859, EC 6.4.1.3). Catalysed by propionyl-CoA carboxylase beta subunit: ACE939_02995.
  (S)-Malate <=> Fumarate. (S)-Malate <=> Fumarate + H2O (R01082, EC 4.2.1.2). Catalysed by fumarate hydratase, class II: fumC (ACE939_07355).
  alpha-D-Glucose 6-phosphate <=> beta-D-Glucose 6-phosphate (R02739, EC 5.3.1.9). Catalysed by glucose-6-phosphate isomerase: pgi (ACE939_13885).
  alpha-D-Glucose 6-phosphate <=> beta-D-Fructose 6-phosphate (R02740, EC 5.3.1.9). Catalysed by glucose-6-phosphate isomerase: pgi.
  alpha-D-Glucose 6-phosphate <=> D-Fructose 6-phosphate (R13199, EC 5.3.1.9). Catalysed by glucose-6-phosphate isomerase: pgi.
  D-Glucose 6-phosphate <=> D-Fructose 6-phosphate (R00771, EC 5.3.1.9). Catalysed by glucose-6-phosphate isomerase: pgi.
  Succinate <=> Succinyl-CoA. ATP + Succinate + CoA <=> ADP + Orthophosphate + Succinyl-CoA (R00405, EC 6.2.1.5). Catalysed by succinyl-CoA synthetase alpha subunit: sucD (ACE939_06675); succinyl-CoA synthetase beta subunit: sucC (ACE939_02090).
  L-Threonine <=> 2-Oxobutanoate. L-Threonine <=> 2-Oxobutanoate + Ammonia (R00996, EC 4.3.1.19). Catalysed by threonine dehydratase: ilvA.
  Fe-coproporphyrin III <=> Coproporphyrin III. Fe-coproporphyrin III + 2 H+ <=> Coproporphyrin III + Fe2+ (R11329, EC 4.99.1.9). Catalysed by protoporphyrin/coproporphyrin ferrochelatase: hemH.
  IMP <=> 1-(5'-Phosphoribosyl)-5-formamido-4-imidazolecarboxamide. IMP + H2O <=> 1-(5'-Phosphoribosyl)-5-formamido-4-imidazolecarboxamide (R01127, EC 3.5.4.10). Catalysed by phosphoribosylaminoimidazolecarboxamide formyltransferase / IMP cyclohydrolase: purH (ACE939_11620).
  Xanthosine 5'-phosphate <=> Xanthosine. Xanthosine 5'-phosphate + H2O <=> Xanthosine + Orthophosphate (R02719, EC 3.1.3.5). Catalysed by 5'/3'-nucleotidase: surE (ACE939_11675).
  Sulfate <=> Adenylyl sulfate. ATP + Sulfate <=> Diphosphate + Adenylyl sulfate (R00529, EC 2.7.7.4). Catalysed by sulfate adenylyltransferase subunit 2: cysD (ACE939_10645).
  L-Asparagine <=> L-Aspartate. ATP + L-Aspartate + L-Glutamine + H2O <=> AMP + Diphosphate + L-Asparagine + L-Glutamate (R00578, EC 6.3.5.4). Catalysed by asparagine synthase (glutamine-hydrolysing): asnB (ACE939_09920).
  5'-Phosphoribosyl-N-formylglycinamide <=> 2-(Formamido)-N1-(5'-phosphoribosyl)acetamidine. ATP + 5'-Phosphoribosyl-N-formylglycinamide + L-Glutamine + H2O <=> ADP + Orthophosphate + 2-(Formamido)-N1-(5'-phosphoribosyl)acetamidine + L-Glutamate (R04463, EC 6.3.5.3). Catalysed by phosphoribosylformylglycinamidine synthase: purL (ACE939_07810).
  1-(5'-Phosphoribosyl)-5-amino-4-(N-succinocarboxamide)-imidazole <=> 1-(5'-Phosphoribosyl)-5-amino-4-imidazolecarboxamide. 1-(5'-Phosphoribosyl)-5-amino-4-(N-succinocarboxamide)-imidazole <=> Fumarate + 1-(5'-Phosphoribosyl)-5-amino-4-imidazolecarboxamide (R04559, EC 4.3.2.2). Catalysed by adenylosuccinate lyase: purB (ACE939_07600).
  1-(5'-Phosphoribosyl)-5-amino-4-imidazolecarboxamide <=> 1-(5'-Phosphoribosyl)-5-formamido-4-imidazolecarboxamide. 10-Formyltetrahydrofolate + 1-(5'-Phosphoribosyl)-5-amino-4-imidazolecarboxamide <=> Tetrahydrofolate + 1-(5'-Phosphoribosyl)-5-formamido-4-imidazolecarboxamide (R04560, EC 2.1.2.3). Catalysed by phosphoribosylaminoimidazolecarboxamide formyltransferase / IMP cyclohydrolase: purH.
  (S)-3-Methyl-2-oxopentanoic acid + Enzyme N6-(lipoyl)lysine <=> [Dihydrolipoyllysine-residue (2-methylpropanoyl)transferase] S-(2-methylbutanoyl)dihydrolipoyllysine + CO2 (R04225, EC 1.2.4.4). Catalysed by 2-oxoisovalerate dehydrogenase E1 component: ACE939_15490.
  Enzyme N6-(dihydrolipoyl)lysine + NAD+ <=> Enzyme N6-(lipoyl)lysine + NADH + H+ (R07618, EC 1.8.1.4). Catalysed by dihydrolipoyl dehydrogenase: lpdA.

Name of this pathway: Biosynthesis of secondary metabolites - Aquimarina rhodophyticola
KEGG pathway arho01110
Class: Pathway map

Modules complete in this genome
  Lysine biosynthesis, DAP aminotransferase pathway, aspartate => lysine (M00527)
  Valine/isoleucine biosynthesis, pyruvate => valine / 2-oxobutanoate => isoleucine (M00019)
  Tryptophan biosynthesis, chorismate => tryptophan (M00023)
  Histidine biosynthesis, PRPP => histidine (M00026)
  Glyoxylate cycle (M00012)
  Heme biosynthesis, plants and bacteria, glutamate => heme (M00121)
  Leucine biosynthesis, 2-oxoisovalerate => 2-oxoisocaproate (M00432)
